Pentose and glucuronate interconversions in Parabacteroides sp. CAG:409 (metagenomic species pangenome msp_0143)
Subsystem of Gut microbiome atlas model msp_0143, a genome-scale metabolic model of Parabacteroides sp. CAG:409 (metagenomic species pangenome msp_0143). It holds 18 reactions.
The model file names no subsystems; reactions are grouped by the subsystem or pathway that their identifiers have in BiGG, VMH, KEGG or MetaCyc, so a group may be only a fragment of its pathway.

- H2O + NADP + 2,5-Dioxopentanoate -> NADPH + 2-Oxoglutarate + 2 H+ in the cytosol. 2,5-dioxopentanoate:NADP+ 5-oxidoreductase (EC 1.2.1.26), no gene assigned.
- UTP + Glucose-1-phosphate <-> PPi + UDP-glucose in the cytosol. UTP:alpha-D-glucose-1-phosphate uridylyltransferase (EC 2.7.7.9), no gene assigned.
- H2O + 2 NAD + UDP-glucose -> 2 NADH + 3 H+ + UDPglucuronate in the cytosol. UDPglucose:NAD+ oxidoreductase (EC 1.1.1.22), no gene assigned.
- NADP + Xylose <-> NADPH + H+ + D-Xylonolactone in the cytosol. D-xylose:NADP+ 1-oxidoreductase (EC 1.1.1.179), no gene assigned.
- Xylose <-> D-Lyxulose in the cytosol. D-Xylose ketol-isomerase (EC 5.3.1.5), no gene assigned.
- ATP + D-Lyxulose -> ADP + D-Xylulose5-phosphate in the cytosol. ATP:D-xylulose 5-phosphotransferase (EC 2.7.1.17), no gene assigned.
- L-ribulose-5-phosphate <-> D-Xylulose5-phosphate in the cytosol. L-ribulose-5-phosphate 4-epimerase (EC 5.1.3.4), no gene assigned.
- D-Altronate -> H2O + 2-keto-3-deoxygluconate in the cytosol. D-Altronate hydro-lyase (EC 4.2.1.7), no gene assigned.
- L-Arabinose <-> L-Ribulose in the cytosol. L-Arabinose ketol-isomerase (EC 5.3.1.4), no gene assigned.
- ATP + L-Lyxulose <-> ADP + L-Xylulose 1-phosphate in the cytosol. ATP:L-rhamnulose 1-phosphotransferase (EC 2.7.1.5), no gene assigned.
- L-Xylulose 1-phosphate -> Glycerone-phosphate + Glycolaldehyde in the cytosol. L-Xylulose 1-phosphate lactaldehyde-lyase (EC 4.1.2.19), no gene assigned.
- D-Galacturonate <-> D-Tagaturonate in the cytosol. D-Galacturonate ketol-isomerase (EC 5.3.1.12), no gene assigned.
- NAD + D-Altronate <-> NADH + H+ + D-Tagaturonate in the cytosol. D-Altronate:NAD+ 3-oxidoreductase (EC 1.1.1.58), no gene assigned.
- 5-Dehydro-4-deoxy-D-glucuronate <-> 2,5-Diketo-3-deoxy-D-gluconate in the cytosol. 5-Dehydro-4-deoxy-D-glucuronate ketol-isomerase (EC 5.3.1.17), no gene assigned.
- NADH + H+ + 2,5-Diketo-3-deoxy-D-gluconate -> NAD + 2-keto-3-deoxygluconate in the cytosol. 2-Dehydro-3-deoxy-D-gluconate:NAD+ 5-oxidoreductase (EC 1.1.1.125, 1.1.1.127), no gene assigned.
- D-Mannonate -> H2O + 2-keto-3-deoxygluconate in the cytosol. D-mannonate hydro-lyase (EC 4.2.1.8), no gene assigned.
- H2O + Glucuronide -> Alcohol + Glucuronate in the cytosol. beta-D-Glucuronoside glucuronosohydrolase (EC 3.2.1.31), no gene assigned.
- Glucuronate <-> D-Fructuronate in the cytosol. D-Glucuronate ketol-isomerase (EC 5.3.1.12), no gene assigned.